blankName (SysBioChalmers/Yarrowia_Multifactor): Transport, vacuole
Organism: Yarrowia lipolytica CLIB122
24 reactions and 3 genes.

1. glutathione transport (1168)
   glutathione [cytoplasm] => glutathione [vacuole] Closed in the default model.

2. glycogen vacuolar 'transport' via autophagy (1174)
   glycogen [cytoplasm] => glycogen [vacuole] Closed in the default model.

3. glucose transport, vacuolar (1805)
   D-glucose [cytoplasm] => D-glucose [vacuole] Closed in the default model.

4. phosphate transport (2008)
   phosphate [cytoplasm] => phosphate [vacuole] Closed in the default model.

5. trehalose vacuolar transport (2080)
   trehalose [cytoplasm] => trehalose [vacuole] Closed in the default model.

6. water diffusion (2099)
   H2O [cytoplasm] => H2O [vacuole] Closed in the default model.

7. L-asparagine transport (1187)
   H+_p+1 [vacuole] + L-asparagine [cytoplasm] => H+_p+1 [cytoplasm] + L-asparagine [vacuole] Closed in the default model.

8. H+ diffusion (1831)
   H+_p+1 [cytoplasm] => H+_p+1 [vacuole] Closed in the default model.

9. L-aspartate transport (1188)
   H+_p+1 [vacuole] + L-asparagine [vacuole] => H+_p+1 [cytoplasm] + L-asparagine [cytoplasm] Closed in the default model.

10. L-aspartate transport (1189)
   H+_p+1 [vacuole] + L-aspartate [vacuole] => H+_p+1 [cytoplasm] + L-aspartate [cytoplasm] Closed in the default model.

11. L-glutamate transport (1195)
   H+_p+1 [vacuole] + L-glutamate [vacuole] => H+_p+1 [cytoplasm] + L-glutamate [cytoplasm] Closed in the default model.

12. L-glutamine transport (1197)
   H+_p+1 [vacuole] + L-glutamine [cytoplasm] => H+_p+1 [cytoplasm] + L-glutamine [vacuole] Closed in the default model.

13. L-glutamine transport (1198)
   H+_p+1 [vacuole] + L-glutamine [vacuole] => H+_p+1 [cytoplasm] + L-glutamine [cytoplasm] Closed in the default model.

14. L-isoleucine transport (1203)
   H+_p+1 [vacuole] + L-isoleucine [cytoplasm] => H+_p+1 [cytoplasm] + L-isoleucine [vacuole]

15. L-isoleucine transport (1204)
   H+_p+1 [vacuole] + L-isoleucine [vacuole] => H+_p+1 [cytoplasm] + L-isoleucine [cytoplasm] Closed in the default model.

16. L-leucine transport, vacuoluar (1209)
   H+_p+1 [vacuole] + L-leucine [cytoplasm] => H+_p+1 [cytoplasm] + L-leucine [vacuole] Closed in the default model.

17. L-leucine transport, vacuoluar (1210)
   H+_p+1 [vacuole] + L-leucine [vacuole] => H+_p+1 [cytoplasm] + L-leucine [cytoplasm] Closed in the default model.

18. L-tyrosine transport (1221)
   H+_p+1 [vacuole] + L-tyrosine [cytoplasm] => H+_p+1 [cytoplasm] + L-tyrosine [vacuole] Closed in the default model.

19. L-tyrosine transport (1222)
   H+_p+1 [vacuole] + L-tyrosine [vacuole] => H+_p+1 [cytoplasm] + L-tyrosine [cytoplasm] Closed in the default model.

20. putrescine transport (1252)
   H+_p+1 [vacuole] + putrescine [cytoplasm] => H+_p+1 [cytoplasm] + putrescine [vacuole] Closed in the default model.

21. spermidine transport (1261)
   H+_p+1 [vacuole] + spermidine [cytoplasm] => H+_p+1 [cytoplasm] + spermidine [vacuole] Closed in the default model.

22. spermine transport (1263_EXP_1)
   H+_p+1 [vacuole] + spermine [cytoplasm] + 54.5189 prot_Q6CDU4 [cytoplasm] => H+_p+1 [cytoplasm] + spermine [vacuole]
   Genes: YALI0B21142g Closed in the default model.

23. spermine transport (1263_EXP_2)
   H+_p+1 [vacuole] + spermine [cytoplasm] + 2.72322 prot_Q6CGW3 [cytoplasm] => H+_p+1 [cytoplasm] + spermine [vacuole]
   Genes: YALI0A15576g Closed in the default model.

24. spermine transport (1263_EXP_3)
   H+_p+1 [vacuole] + spermine [cytoplasm] + 32.0132 prot_Q6C2K7 [cytoplasm] => H+_p+1 [cytoplasm] + spermine [vacuole]
   Genes: YALI0F07062g Closed in the default model.

Genes: YALI0B21142g, YALI0A15576g, YALI0F07062g